A KEGG organism pathway
Organism: Neisseria animalis (Prokaryotes > Bacteria > Betaproteobacteria > Neisseria) (part 2 of 2)
Genes are placed on KEGG's reference pathway by orthology. The organism may not use every step.

## Further reactions
- Pyruvate <=> Acetyl-CoA. Pyruvate + CoA + NAD+ <=> Acetyl-CoA + CO2 + NADH + H+ (R00209, EC 1.2.1.104). Catalysed by pyruvate dehydrogenase E1 component: aceE (D0T90_09970); dihydrolipoyl dehydrogenase: lpdA (D0T90_02215), D0T90_08540, lpdA (D0T90_09980); pyruvate dehydrogenase E2 component (dihydrolipoyllysine-residue acetyltransferase): aceF (D0T90_09975).
- Succinate semialdehyde <=> Succinate. Succinate semialdehyde + NAD+ + H2O <=> Succinate + NADH + H+ (R00713, EC 1.2.1.16, 1.2.1.24). Catalysed by succinate-semialdehyde dehydrogenase / glutarate-semialdehyde dehydrogenase: D0T90_04825; succinate-semialdehyde dehydrogenase: D0T90_07525.
- Succinate semialdehyde <=> Succinate. Succinate semialdehyde + NADP+ + H2O <=> Succinate + NADPH + H+ (R00714, EC 1.2.1.16, 1.2.1.79). Catalysed by succinate-semialdehyde dehydrogenase / glutarate-semialdehyde dehydrogenase: D0T90_04825; succinate-semialdehyde dehydrogenase: D0T90_07525.
- L-Glutamate <=> 2-Oxoglutarate. L-Glutamate + NAD+ + H2O <=> 2-Oxoglutarate + Ammonia + NADH + H+ (R00243, EC 1.4.1.2). Catalysed by glutamate dehydrogenase: D0T90_10490.
- 2-Oxoglutarate <=> Succinyl-CoA. 2-Oxoglutarate + CoA + NAD+ <=> Succinyl-CoA + CO2 + NADH + H+ (R08549, EC 1.2.1.105). Catalysed by 2-oxoglutarate dehydrogenase E1 component: D0T90_02225; dihydrolipoyl dehydrogenase: lpdA, D0T90_08540; 2-oxoglutarate dehydrogenase E2 component (dihydrolipoamide succinyltransferase): D0T90_02220.
- 4-Aminobutanoate <=> Succinate semialdehyde. 4-Aminobutanoate + 2-Oxoglutarate <=> Succinate semialdehyde + L-Glutamate (R01648, EC 2.6.1.19). Catalysed by 4-aminobutyrate aminotransferase: gabT (D0T90_04820).
- L-Glutamate <=> L-Glutamyl-tRNA(Glu). tRNA(Glu) + L-Glutamate + ATP <=> L-Glutamyl-tRNA(Glu) + Diphosphate + AMP (R05578, EC 6.1.1.17). Catalysed by glutamyl-tRNA synthetase: D0T90_04560.
- L-Glutamyl-tRNA(Glu) <=> (S)-4-Amino-5-oxopentanoate. L-Glutamyl-tRNA(Glu) + NADPH + H+ <=> (S)-4-Amino-5-oxopentanoate + tRNA(Glu) + NADP+ (R04109, EC 1.2.1.70). Catalysed by glutamyl-tRNA reductase: D0T90_07460.
- (S)-4-Amino-5-oxopentanoate <=> 5-Aminolevulinate. 5-Aminolevulinate <=> (S)-4-Amino-5-oxopentanoate (R02272, EC 5.4.3.8). Catalysed by glutamate-1-semialdehyde 2,1-aminomutase: hemL (D0T90_06490).
- 5-Aminolevulinate <=> Porphobilinogen. 2 5-Aminolevulinate <=> Porphobilinogen + 2 H2O (R00036, EC 4.2.1.24). Catalysed by porphobilinogen synthase: D0T90_10445.
- Porphobilinogen <=> Hydroxymethylbilane. 4 Porphobilinogen + H2O <=> Hydroxymethylbilane + 4 Ammonia (R00084, EC 2.5.1.61). Catalysed by hydroxymethylbilane synthase: D0T90_07160.
- Hydroxymethylbilane <=> Uroporphyrinogen III. Hydroxymethylbilane <=> Uroporphyrinogen III + H2O (R03165, EC 4.2.1.75). Catalysed by uroporphyrinogen III methyltransferase / synthase: D0T90_09435.
- Uroporphyrinogen III <=> Precorrin 2. 2 S-Adenosyl-L-methionine + Uroporphyrinogen III <=> 2 S-Adenosyl-L-homocysteine + Precorrin 2 (R03194, EC 2.1.1.107). Catalysed by uroporphyrin-III C-methyltransferase / precorrin-2 dehydrogenase / sirohydrochlorin ferrochelatase: cobA (D0T90_10100); uroporphyrinogen III methyltransferase / synthase: D0T90_09435.
- Precorrin 2 <=> Sirohydrochlorin. Precorrin 2 + NAD+ <=> Sirohydrochlorin + NADH + H+ (R03947, EC 1.3.1.76). Catalysed by uroporphyrin-III C-methyltransferase / precorrin-2 dehydrogenase / sirohydrochlorin ferrochelatase: cobA.
- D-Ribose 5-phosphate <=> 5-Phospho-alpha-D-ribose 1-diphosphate. ATP + D-Ribose 5-phosphate <=> AMP + 5-Phospho-alpha-D-ribose 1-diphosphate (R01049, EC 2.7.6.1). Catalysed by ribose-phosphate pyrophosphokinase: D0T90_09530.
- L-Serine <=> O-Acetyl-L-serine. L-Serine + Acetyl-CoA <=> O-Acetyl-L-serine + CoA (R00586, EC 2.3.1.30). Catalysed by serine O-acetyltransferase: cysE (D0T90_08000).
- Hydrogen sulfide + O-Acetyl-L-serine <=> Acetate + L-Cysteine. O-Acetyl-L-serine + Hydrogen sulfide <=> L-Cysteine + Acetate (R00897, EC 2.5.1.47). Catalysed by cysteine synthase: cysK (D0T90_02955).
- L-Serine <=> 5,10-Methylenetetrahydromethanopterin. L-Serine + 5,6,7,8-Tetrahydromethanopterin <=> 5,10-Methylenetetrahydromethanopterin + Glycine + H2O (R09099, EC 2.1.2.1). Catalysed by glycine hydroxymethyltransferase: D0T90_01435.
- 2-Phospho-D-glycerate <=> 3-Phospho-D-glycerate (R01518, EC 5.4.2.11). Catalysed by 2,3-bisphosphoglycerate-dependent phosphoglycerate mutase: D0T90_04195.
- alpha-D-Glucose 6-phosphate <=> beta-D-Fructose 6-phosphate (R02740, EC 5.3.1.9). Catalysed by glucose-6-phosphate isomerase: D0T90_05880, D0T90_07320.
- 2,5-Dihydroxybenzoate <=> Maleylpyruvate. 2,5-Dihydroxybenzoate + Oxygen <=> Maleylpyruvate (R02656, EC 1.13.11.4). Catalysed by gentisate 1,2-dioxygenase: gtdA (D0T90_04525).
- 3-Fumarylpyruvate <=> Fumarate + Pyruvate. 3-Fumarylpyruvate + H2O <=> Fumarate + Pyruvate (R01085, EC 3.7.1.20). Catalysed by fumarylpyruvate hydrolase: D0T90_04530.
- 4-Hydroxybenzoate <=> Phenol. 4-Hydroxybenzoate <=> Phenol + CO2 (R01238, EC 4.1.1.61). Catalysed by flavin prenyltransferase: D0T90_04175.
- 3,4-Dihydroxybenzoate <=> 4-Carboxy-2-hydroxymuconate semialdehyde. 3,4-Dihydroxybenzoate + Oxygen <=> 4-Carboxy-2-hydroxymuconate semialdehyde (R01632, EC 1.13.11.8). Catalysed by protocatechuate 4,5-dioxygenase, alpha chain: ligA (D0T90_09310); protocatechuate 4,5-dioxygenase, beta chain: D0T90_09305.
- 4-Hydroxybenzoate <=> 3,4-Dihydroxybenzoate. 4-Hydroxybenzoate + Oxygen + NADPH + H+ <=> 3,4-Dihydroxybenzoate + NADP+ + H2O (R01298, EC 1.14.13.2). Catalysed by p-hydroxybenzoate 3-monooxygenase: pobA (D0T90_09320).
- 3-Hydroxybenzoate <=> 2,5-Dihydroxybenzoate. 3-Hydroxybenzoate + Oxygen + NADH + H+ <=> 2,5-Dihydroxybenzoate + NAD+ + H2O (R02589, EC 1.14.13.24). Catalysed by 3-hydroxybenzoate 6-monooxygenase: D0T90_04540.
- S-(Hydroxymethyl)glutathione <=> S-Formylglutathione. S-(Hydroxymethyl)glutathione + NAD+ <=> S-Formylglutathione + NADH + H+ (R06983, EC 1.1.1.284). Catalysed by S-(hydroxymethyl)glutathione dehydrogenase / alcohol dehydrogenase: D0T90_00265.
- S-Formylglutathione <=> Formate. S-Formylglutathione + H2O <=> Formate + Glutathione (R00527, EC 3.1.2.12). Catalysed by S-formylglutathione hydrolase: fghA (D0T90_09690).
- D-Gluconic acid <=> 6-Phospho-D-gluconate. ATP + D-Gluconic acid <=> ADP + 6-Phospho-D-gluconate (R01737, EC 2.7.1.12). Catalysed by gluconokinase: D0T90_06375.
- L-Aspartate 4-semialdehyde <=> (2S,4S)-4-Hydroxy-2,3,4,5-tetrahydrodipicolinate. L-Aspartate 4-semialdehyde + Pyruvate <=> (2S,4S)-4-Hydroxy-2,3,4,5-tetrahydrodipicolinate + H2O (R10147, EC 4.3.3.7). Catalysed by 4-hydroxy-tetrahydrodipicolinate synthase: D0T90_08215.
- 2-Hydroxy-5-carboxymethylmuconate semialdehyde <=> 5-Carboxymethyl-2-hydroxymuconate. 2-Hydroxy-5-carboxymethylmuconate semialdehyde + NADP+ + H2O <=> 5-Carboxymethyl-2-hydroxymuconate + NADPH + H+ (R04419, EC 1.1.1.312). Catalysed by 2-hydroxy-4-carboxymuconate semialdehyde hemiacetal dehydrogenase: D0T90_09300.
- Ammonia <=> L-Glutamine. ATP + L-Glutamate + Ammonia <=> ADP + Orthophosphate + L-Glutamine (R00253, EC 6.3.1.2). Catalysed by glutamine synthetase: glnA (D0T90_03370).
- O-Succinyl-L-homoserine + Hydrogen sulfide <=> L-Homocysteine + Succinate (R01288, EC 2.5.1.48, 2.5.1.-). Catalysed by cystathionine gamma-synthase: D0T90_01355; O-succinylhomoserine sulfhydrylase: metZ (D0T90_01770).
- Thiosulfate <=> Sulfite. Thiosulfate + Cyanide ion <=> Sulfite + Thiocyanate (R01931, EC 2.8.1.1). Catalysed by thiosulfate sulfurtransferase: D0T90_08555.
- Parapyruvate <=> Pyruvate. Parapyruvate <=> 2 Pyruvate (R00008, EC 4.1.3.17). Catalysed by 4-hydroxy-4-methyl-2-oxoglutarate aldolase: ligK (D0T90_09325).
- D-Glucose 1-phosphate <=> UDP-glucose. UTP + D-Glucose 1-phosphate <=> Diphosphate + UDP-glucose (R00289, EC 2.7.7.9). Catalysed by UTP--glucose-1-phosphate uridylyltransferase: galU (D0T90_02140).
- 4-Carboxy-4-hydroxy-2-oxoadipate <=> Pyruvate + Oxaloacetate. 4-Carboxy-4-hydroxy-2-oxoadipate <=> Oxaloacetate + Pyruvate (R00350, EC 4.1.3.17). Catalysed by 4-hydroxy-4-methyl-2-oxoglutarate aldolase: ligK.
- O-Phospho-L-serine <=> L-Serine. O-Phospho-L-serine + H2O <=> L-Serine + Orthophosphate (R00582, EC 3.1.3.3). Catalysed by phosphoserine phosphatase: serB (D0T90_01760); phosphoserine / homoserine phosphotransferase: thrH (D0T90_00050).
- (R)-Lactate <=> Pyruvate. (R)-Lactate + NAD+ <=> Pyruvate + NADH + H+ (R00704, EC 1.1.1.28). Catalysed by D-lactate dehydrogenase (quinone): D0T90_08860.
- Ethanol <=> Acetaldehyde. Ethanol + NADP+ <=> Acetaldehyde + NADPH + H+ (R00746, EC 1.1.1.2). Catalysed by alcohol dehydrogenase (NADP+): D0T90_05810.
- Ethanol <=> Acetaldehyde. Ethanol + NAD+ <=> Acetaldehyde + NADH + H+ (R00754, EC 1.1.1.1). Catalysed by S-(hydroxymethyl)glutathione dehydrogenase / alcohol dehydrogenase: D0T90_00265; alcohol dehydrogenase, propanol-preferring: adhP (D0T90_07365).
- D-Fructose 1-phosphate <=> Glycerone phosphate. D-Fructose 1-phosphate <=> Glycerone phosphate + D-Glyceraldehyde (R02568, EC 4.1.2.13). Catalysed by fructose-bisphosphate aldolase, class II: D0T90_03350.
- beta-D-Glucose <=> beta-D-Glucose 6-phosphate. ATP + beta-D-Glucose <=> ADP + beta-D-Glucose 6-phosphate (R01600, EC 2.7.1.2). Catalysed by glucokinase: D0T90_07310.
- alpha-D-Glucose <=> alpha-D-Glucose 6-phosphate. ATP + alpha-D-Glucose <=> ADP + alpha-D-Glucose 6-phosphate (R01786, EC 2.7.1.2). Catalysed by glucokinase: D0T90_07310.
- D-Glucose 1-phosphate <=> alpha-D-Glucose 6-phosphate (R00959, EC 5.4.2.2). Catalysed by phosphomannomutase / phosphoglucomutase: D0T90_10280.
- Pyridoxamine <=> Pyridoxal. Pyridoxamine + H2O + Oxygen <=> Pyridoxal + Ammonia + Hydrogen peroxide (R01710, EC 1.4.3.5). Catalysed by pyridoxamine 5'-phosphate oxidase: pdxH (D0T90_09865).
- Pyridoxine <=> Pyridoxal. Pyridoxine + Oxygen <=> Pyridoxal + Hydrogen peroxide (R01711, EC 1.4.3.5). Catalysed by pyridoxamine 5'-phosphate oxidase: pdxH.
- L-Homoserine <=> O-Phospho-L-homoserine. ATP + L-Homoserine <=> ADP + O-Phospho-L-homoserine (R01771, EC 2.7.1.39). Catalysed by phosphoserine / homoserine phosphotransferase: thrH; homoserine kinase type II: thrB (D0T90_06285).
- O-Phospho-L-homoserine <=> L-Threonine. O-Phospho-L-homoserine + H2O <=> L-Threonine + Orthophosphate (R01466, EC 4.2.3.1). Catalysed by threonine synthase: D0T90_00745.
- L-Homoserine <=> L-Aspartate 4-semialdehyde. L-Homoserine + NAD+ <=> L-Aspartate 4-semialdehyde + NADH + H+ (R01773, EC 1.1.1.3). Catalysed by homoserine dehydrogenase: D0T90_10110.
- L-Homoserine <=> L-Aspartate 4-semialdehyde. L-Homoserine + NADP+ <=> L-Aspartate 4-semialdehyde + NADPH + H+ (R01775, EC 1.1.1.3). Catalysed by homoserine dehydrogenase: D0T90_10110.
- L-Homoserine <=> O-Succinyl-L-homoserine. Succinyl-CoA + L-Homoserine <=> CoA + O-Succinyl-L-homoserine (R01777, EC 2.3.1.46). Catalysed by homoserine O-acetyltransferase/O-succinyltransferase: D0T90_09880.
- 4-Hydroxyphenylacetate <=> 3,4-Dihydroxyphenylacetate. 4-Hydroxyphenylacetate + Oxygen + NADH + H+ <=> 3,4-Dihydroxyphenylacetate + NAD+ + H2O (R02698, EC 1.14.14.9). Catalysed by flavin reductase (NADH): hpaC (D0T90_04115).
- N-Succinyl-LL-2,6-diaminoheptanedioate <=> LL-2,6-Diaminoheptanedioate. N-Succinyl-LL-2,6-diaminoheptanedioate + H2O <=> Succinate + LL-2,6-Diaminoheptanedioate (R02734, EC 3.5.1.18). Catalysed by succinyl-diaminopimelate desuccinylase: dapE (D0T90_06945).
- LL-2,6-Diaminoheptanedioate <=> meso-2,6-Diaminoheptanedioate (R02735, EC 5.1.1.7). Catalysed by diaminopimelate epimerase: D0T90_02965.
- meso-2,6-Diaminoheptanedioate <=> L-Lysine. meso-2,6-Diaminoheptanedioate <=> L-Lysine + CO2 (R00451, EC 4.1.1.20). Catalysed by diaminopimelate decarboxylase: lysA (D0T90_01995).
- O-Phospho-L-serine <=> 3-Phosphonooxypyruvate. O-Phospho-L-serine + 2-Oxoglutarate <=> 3-Phosphonooxypyruvate + L-Glutamate (R04173, EC 2.6.1.52). Catalysed by phosphoserine aminotransferase: serC (D0T90_09830).
- 2,3,4,5-Tetrahydrodipicolinate <=> (2S,4S)-4-Hydroxy-2,3,4,5-tetrahydrodipicolinate. 2,3,4,5-Tetrahydrodipicolinate + NAD+ + H2O <=> (2S,4S)-4-Hydroxy-2,3,4,5-tetrahydrodipicolinate + NADH + H+ (R04198, EC 1.17.1.8). Catalysed by 4-hydroxy-tetrahydrodipicolinate reductase: D0T90_03860.
- 2,3,4,5-Tetrahydrodipicolinate <=> (2S,4S)-4-Hydroxy-2,3,4,5-tetrahydrodipicolinate. 2,3,4,5-Tetrahydrodipicolinate + NADP+ + H2O <=> (2S,4S)-4-Hydroxy-2,3,4,5-tetrahydrodipicolinate + NADPH + H+ (R04199, EC 1.17.1.8). Catalysed by 4-hydroxy-tetrahydrodipicolinate reductase: D0T90_03860.
- 2-Hydroxy-2-hydropyrone-4,6-dicarboxylate <=> 2-Pyrone-4,6-dicarboxylate. 2-Hydroxy-2-hydropyrone-4,6-dicarboxylate + NAD+ <=> 2-Pyrone-4,6-dicarboxylate + NADH + H+ (R04278, EC 1.1.1.312). Catalysed by 2-hydroxy-4-carboxymuconate semialdehyde hemiacetal dehydrogenase: D0T90_09300.
- 2-Pyrone-4,6-dicarboxylate <=> (1E)-4-Oxobut-1-ene-1,2,4-tricarboxylate. 2-Pyrone-4,6-dicarboxylate + H2O <=> (1E)-4-Oxobut-1-ene-1,2,4-tricarboxylate (R04277, EC 3.1.1.57). Catalysed by 2-pyrone-4,6-dicarboxylate lactonase: D0T90_09315.
- 2-Hydroxy-2-hydropyrone-4,6-dicarboxylate <=> 2-Pyrone-4,6-dicarboxylate. 2-Hydroxy-2-hydropyrone-4,6-dicarboxylate + NADP+ <=> 2-Pyrone-4,6-dicarboxylate + NADPH + H+ (R04279, EC 1.1.1.312). Catalysed by 2-hydroxy-4-carboxymuconate semialdehyde hemiacetal dehydrogenase: D0T90_09300.
- 2,3,4,5-Tetrahydrodipicolinate <=> N-Succinyl-2-L-amino-6-oxoheptanedioate. Succinyl-CoA + 2,3,4,5-Tetrahydrodipicolinate + H2O <=> CoA + N-Succinyl-2-L-amino-6-oxoheptanedioate (R04365, EC 2.3.1.117). Catalysed by 2,3,4,5-tetrahydropyridine-2,6-dicarboxylate N-succinyltransferase: dapD (D0T90_04200).
- N-Succinyl-LL-2,6-diaminoheptanedioate <=> N-Succinyl-2-L-amino-6-oxoheptanedioate. N-Succinyl-LL-2,6-diaminoheptanedioate + 2-Oxoglutarate <=> N-Succinyl-2-L-amino-6-oxoheptanedioate + L-Glutamate (R04475, EC 2.6.1.17). Catalysed by acetylornithine/N-succinyldiaminopimelate aminotransferase: astC (D0T90_10270); N-succinyldiaminopimelate aminotransferase: D0T90_09930.
- 4-Carboxy-4-hydroxy-2-oxoadipate <=> (1E,3E)-4-Hydroxybuta-1,3-diene-1,2,4-tricarboxylate. 4-Carboxy-4-hydroxy-2-oxoadipate <=> (1E)-4-Oxobut-1-ene-1,2,4-tricarboxylate + H2O (R04478, EC 4.2.1.83). Catalysed by 4-oxalmesaconate hydratase: D0T90_09330.
- (1E,3E)-4-Hydroxybuta-1,3-diene-1,2,4-tricarboxylate <=> (1E)-4-Oxobut-1-ene-1,2,4-tricarboxylate. (1E)-4-Oxobut-1-ene-1,2,4-tricarboxylate <=> (1E,3E)-4-Hydroxybuta-1,3-diene-1,2,4-tricarboxylate (R07839, EC 5.3.2.8). Catalysed by 4-oxalomesaconate tautomerase: D0T90_09285.
- Chloroacetaldehyde <=> Chloroacetic acid. Chloroacetaldehyde + NAD+ + H2O <=> Chloroacetic acid + NADH + H+ (R05286, EC 1.2.1.3). Catalysed by aldehyde dehydrogenase (NAD+): D0T90_07360.
- trans-3-Chloro-2-propene-1-ol <=> trans-3-Chloroallyl aldehyde. trans-3-Chloro-2-propene-1-ol + NAD+ <=> trans-3-Chloroallyl aldehyde + NADH + H+ (R05233, EC 1.1.1.1). Catalysed by S-(hydroxymethyl)glutathione dehydrogenase / alcohol dehydrogenase: D0T90_00265; alcohol dehydrogenase, propanol-preferring: adhP.
- trans-3-Chloroallyl aldehyde <=> trans-3-Chloroacrylic acid. trans-3-Chloroallyl aldehyde + H2O <=> trans-3-Chloroacrylic acid + 2 H+ (R05237, EC 1.2.1.3). Catalysed by aldehyde dehydrogenase (NAD+): D0T90_07360.
- cis-3-Chloro-2-propene-1-ol <=> cis-3-Chloroallyl aldehyde. cis-3-Chloro-2-propene-1-ol + NAD+ <=> cis-3-Chloroallyl aldehyde + NADH + H+ (R05234, EC 1.1.1.1). Catalysed by S-(hydroxymethyl)glutathione dehydrogenase / alcohol dehydrogenase: D0T90_00265; alcohol dehydrogenase, propanol-preferring: adhP.
- cis-3-Chloroallyl aldehyde <=> cis-3-Chloroacrylic acid. cis-3-Chloroallyl aldehyde + H2O <=> cis-3-Chloroacrylic acid + 2 H+ (R05238, EC 1.2.1.3). Catalysed by aldehyde dehydrogenase (NAD+): D0T90_07360.
- 1-Hydroxymethylnaphthalene <=> 1-Naphthaldehyde. 1-Hydroxymethylnaphthalene + NAD+ <=> 1-Naphthaldehyde + NADH + H+ (R06917, EC 1.1.1.1). Catalysed by S-(hydroxymethyl)glutathione dehydrogenase / alcohol dehydrogenase: D0T90_00265; alcohol dehydrogenase, propanol-preferring: adhP.
- (2-Naphthyl)methanol <=> 2-Naphthaldehyde. (2-Naphthyl)methanol + NAD+ <=> 2-Naphthaldehyde + NADH + H+ (R06927, EC 1.1.1.1). Catalysed by S-(hydroxymethyl)glutathione dehydrogenase / alcohol dehydrogenase: D0T90_00265; alcohol dehydrogenase, propanol-preferring: adhP.
- Trinitrotoluene <=> 4-Hydroxylamino-2,6-dinitrotoluene. Trinitrotoluene + 2 NADPH + 2 H+ <=> 4-Hydroxylamino-2,6-dinitrotoluene + 2 NADP+ + H2O (R08014, EC 1.-.-.-). Catalysed by nitroreductase / dihydropteridine reductase: D0T90_05635.
- Trinitrotoluene <=> 4-Hydroxylamino-2,6-dinitrotoluene. Trinitrotoluene + 2 NADH + 2 H+ <=> 4-Hydroxylamino-2,6-dinitrotoluene + 2 NAD+ + H2O (R08017, EC 1.-.-.-). Catalysed by nitroreductase / dihydropteridine reductase: D0T90_05635.
- Trinitrotoluene <=> 2-Hydroxylamino-4,6-dinitrotoluene. Trinitrotoluene + 2 NADH + 2 H+ <=> 2-Hydroxylamino-4,6-dinitrotoluene + 2 NAD+ + H2O (R08042, EC 1.-.-.-). Catalysed by nitroreductase / dihydropteridine reductase: D0T90_05635.
- 3-O-Methylgallate <=> 2-Pyrone-4,6-dicarboxylate. 3-O-Methylgallate + Oxygen <=> 2-Pyrone-4,6-dicarboxylate + Methanol (R04280, EC 1.13.11.8). Catalysed by protocatechuate 4,5-dioxygenase, alpha chain: ligA; protocatechuate 4,5-dioxygenase, beta chain: D0T90_09305.
- Gallate <=> (1E)-4-Oxobut-1-ene-1,2,4-tricarboxylate. Gallate + Oxygen <=> (1E)-4-Oxobut-1-ene-1,2,4-tricarboxylate (R09565, EC 1.13.11.8). Catalysed by protocatechuate 4,5-dioxygenase, alpha chain: ligA; protocatechuate 4,5-dioxygenase, beta chain: D0T90_09305.
- 3-O-Methylgallate <=> 4-Carboxy-2-hydroxy-6-methoxy-6-oxohexa-2,4-dienoate. 3-O-Methylgallate + Oxygen <=> 4-Carboxy-2-hydroxy-6-methoxy-6-oxohexa-2,4-dienoate (R09272, EC 1.13.11.8). Catalysed by protocatechuate 4,5-dioxygenase, alpha chain: ligA; protocatechuate 4,5-dioxygenase, beta chain: D0T90_09305.

## Other genes on the map
- fdx (D0T90_00225): ISC system 2Fe-2S type ferredoxin [K04755]

The pathway described above: Microbial metabolism in diverse environments - Neisseria animalis
KEGG pathway naq01120

## Modules complete in this genome
- Pentose phosphate pathway (Pentose phosphate cycle) (M00004)
- Pentose phosphate pathway, oxidative phase, glucose-6P => ribulose-5P (M00006)
- Pentose phosphate pathway, non-oxidative phase, fructose-6P => ribose-5P (M00007)
- Entner-Doudoroff pathway, glucose-6P => glyceraldehyde-3P + pyruvate (M00008)
- Phosphate acetyltransferase-acetate kinase pathway, acetyl-CoA => acetate (M00579)
- CAM (Crassulacean acid metabolism), dark (M00168)
- Methylcitrate cycle (M00982)
